Cardiolipin Biosynthesis CL(16:1(8Z)/16:1(8Z)/18:1(8Z)/18:1(8Z)) (SMP0209286)

Organism: Homo sapiens
Category: Metabolite Pathway / Metabolic

Description
Cardiolipin (CL) is an important component of the inner mitochondrial membrane where it constitutes about 20% of the total lipid composition. It is essential for the optimal function of numerous enzymes that are involved in mitochondrial energy metabolism (Wikipedia). Cardiolipin biosynthesis occurs mainly in the mitochondria, but there also exists an alternative synthesis route for CDP-diacylglycerol that takes place in the endoplasmic reticulum. This second route may supplement this pathway. All membrane-localized enzymes are coloured dark green in the image. First, dihydroxyacetone phosphate (or glycerone phosphate) from glycolysis is used by the cytosolic enzyme glycerol-3-phosphate dehydrogenase [NAD(+)] to synthesize sn-glycerol 3-phosphate. Second, the mitochondrial outer membrane enzyme glycerol-3-phosphate acyltransferase esterifies an acyl-group to the sn-1 position of sn-glycerol 3-phosphate to form 1-acyl-sn-glycerol 3-phosphate (lysophosphatidic acid or LPA). Third, the enzyme 1-acyl-sn-glycerol-3-phosphate acyltransferase converts LPA into phosphatidic acid (PA or 1,2-diacyl-sn-glycerol 3-phosphate) by esterifying an acyl-group to the sn-2 position of the glycerol backbone. PA is then transferred to the inner mitochondrial membrane to continue cardiolipin synthesis. Fourth, magnesium-dependent phosphatidate cytidylyltransferase catalyzes the conversion of PA into CDP-diacylglycerol. Fifth, CDP-diacylglycerol--glycerol-3-phosphate 3-phosphatidyltransferase synthesizes phosphatidylglycerophosphate (PGP). Sixth, phosphatidylglycerophosphatase and protein-tyrosine phosphatase dephosphorylates PGP to form phosphatidylglycerol (PG). Last, cardiolipin synthase catalyzes the synthesis of cardiolipin by transferring a phosphatidyl group from a second CDP-diacylglycerol to PG. It requires a divalent metal cation cofactor.

References
PMID 16678169, PMID 21173190, PMID 22409430, PMID 18238778, PMID 24549054, PMID 7772607, PMID 14702039, PMID 17974005